Methane metabolism - Rhodococcus sp. DN22
KEGG pathway rhoo00680
Organism: Rhodococcus sp. DN22 (Prokaryotes > Bacteria > Actinomycetota > Rhodococcus)
Derived from the reference map by orthology, which does not show that the pathway is active here.
Only part of this genome's gene assignments is listed here.
Class: Metabolism > Energy metabolism

Serine biosynthesis, glycerate-3P => serine (module M00020, complete in this genome)
1. 3-Phospho-D-glycerate => 3-Phosphonooxypyruvate. 3-Phospho-D-glycerate + NAD+ <=> 3-Phosphonooxypyruvate + NADH + H+ (R01513, EC 1.1.1.95). Catalysed by D-3-phosphoglycerate dehydrogenase / 2-oxoglutarate reductase: serA (RA302_11650).
2. 3-Phosphonooxypyruvate => O-Phospho-L-serine. O-Phospho-L-serine + 2-Oxoglutarate <=> 3-Phosphonooxypyruvate + L-Glutamate (R04173, EC 2.6.1.52). Catalysed by phosphoserine aminotransferase: serC (RA302_22550).
3. O-Phospho-L-serine => L-Serine. O-Phospho-L-serine + H2O <=> L-Serine + Orthophosphate (R00582, EC 3.1.3.3). Catalysed by phosphoserine phosphatase: serB (RA302_11440).

F420 biosynthesis, archaea (module M00378, partly present)
1. 5-Amino-6-(1-D-ribitylamino)uracil => 5-Amino-5-(4-hydroxybenzyl)-6-(D-ribitylimino)-5,6-dihydrouracil. 5-Amino-6-(1-D-ribitylamino)uracil + L-Tyrosine + S-Adenosyl-L-methionine <=> 5-Amino-5-(4-hydroxybenzyl)-6-(D-ribitylimino)-5,6-dihydrouracil + Iminoglycine + L-Methionine + 5'-Deoxyadenosine (R12161, EC 2.5.1.147). Catalysed by FO synthase: RA302_20300.
2. 5-Amino-5-(4-hydroxybenzyl)-6-(D-ribitylimino)-5,6-dihydrouracil => 7,8-Didemethyl-8-hydroxy-5-deazariboflavin. 5-Amino-5-(4-hydroxybenzyl)-6-(D-ribitylimino)-5,6-dihydrouracil + S-Adenosyl-L-methionine <=> 7,8-Didemethyl-8-hydroxy-5-deazariboflavin + Ammonia + L-Methionine + 5'-Deoxyadenosine (R12162, EC 4.3.1.32). Catalysed by FO synthase: RA302_20300.
3. New starting compound: (2S)-2-Phospholactate => (2S)-Lactyl-2-diphospho-5'-guanosine. (2S)-2-Phospholactate + GTP <=> (2S)-Lactyl-2-diphospho-5'-guanosine + Diphosphate (R09397, EC 2.7.7.68). Catalysed by 2-phospho-L-lactate/phosphoenolpyruvate guanylyltransferase: cofC (RA302_11720).
4. (2S)-Lactyl-2-diphospho-5'-guanosine + 7,8-Didemethyl-8-hydroxy-5-deazariboflavin => Coenzyme F420-0. 7,8-Didemethyl-8-hydroxy-5-deazariboflavin + (2S)-Lactyl-2-diphospho-5'-guanosine <=> Coenzyme F420-0 + GMP (R09398, EC 2.7.8.28). Catalysed by LPPG:FO 2-phospho-L-lactate transferase: cofD (RA302_10660).
5. Coenzyme F420-0 => Coenzyme F420-1. Reaction R09399.
6. Coenzyme F420-1 => Coenzyme F420. Reaction R09400.

Formaldehyde assimilation, ribulose monophosphate pathway (module M00345, partly present)
1. D-Ribulose 5-phosphate + Formaldehyde => D-arabino-Hex-3-ulose 6-phosphate. Reaction R05338.
2. D-arabino-Hex-3-ulose 6-phosphate => D-Fructose 6-phosphate. Reaction R05339.
3. D-Fructose 6-phosphate => D-Fructose 1,6-bisphosphate. ATP + D-Fructose 6-phosphate <=> ADP + D-Fructose 1,6-bisphosphate (R00756, EC 2.7.1.11). Catalysed by ATP-dependent phosphofructokinase / diphosphate-dependent phosphofructokinase: RA302_11595.
4. D-Fructose 1,6-bisphosphate <=> D-Glyceraldehyde 3-phosphate. D-Fructose 1,6-bisphosphate <=> Glycerone phosphate + D-Glyceraldehyde 3-phosphate (R01068, EC 4.1.2.13). Catalysed by fructose-bisphosphate aldolase, class II: fbaA (RA302_07050).

Further reactions
- Glycine => L-Serine. 5,10-Methylenetetrahydrofolate + Glycine + H2O <=> Tetrahydrofolate + L-Serine (R00945, EC 2.1.2.1). Catalysed by glycine hydroxymethyltransferase: glyA (RA302_18930), glyA (RA302_20640).
- 2-Phospho-D-glycerate <=> Phosphoenolpyruvate. 2-Phospho-D-glycerate <=> Phosphoenolpyruvate + H2O (R00658, EC 4.2.1.11). Catalysed by enolase 1/2/3: eno (RA302_20805), eno (RA302_30560).
- Phosphoenolpyruvate => Oxaloacetate. Orthophosphate + Oxaloacetate <=> H2O + Phosphoenolpyruvate + CO2 (R00345, EC 4.1.1.31). Catalysed by phosphoenolpyruvate carboxylase: ppc (RA302_14355).
- Acetate <=> Acetyl phosphate. ATP + Acetate <=> ADP + Acetyl phosphate (R00315, EC 2.7.2.1). Catalysed by acetate kinase: RA302_07365.
- Acetyl phosphate <=> Acetyl-CoA. Acetyl-CoA + Orthophosphate <=> CoA + Acetyl phosphate (R00230, EC 2.3.1.8). Catalysed by phosphate acetyltransferase: pta (RA302_07360).
- Acetate <=> Acetyl-CoA. ATP + Acetate + CoA <=> AMP + Diphosphate + Acetyl-CoA (R00235, EC 6.2.1.1). Catalysed by acetyl-CoA synthetase: acs (RA302_02620), RA302_12190, RA302_28115.
- D-Fructose 1,6-bisphosphate => D-Fructose 6-phosphate. D-Fructose 1,6-bisphosphate + H2O <=> D-Fructose 6-phosphate + Orthophosphate (R00762, EC 3.1.3.11). Catalysed by fructose-1,6-bisphosphatase II: glpX (RA302_20580).
- L-Serine => 5,10-Methylenetetrahydromethanopterin. L-Serine + 5,6,7,8-Tetrahydromethanopterin <=> 5,10-Methylenetetrahydromethanopterin + Glycine + H2O (R09099, EC 2.1.2.1). Catalysed by glycine hydroxymethyltransferase: glyA.
- Phosphoenolpyruvate => Enolpyruvoyl-2-diphospho-5'-guanosine. Phosphoenolpyruvate + GTP <=> Enolpyruvoyl-2-diphospho-5'-guanosine + Diphosphate (R12646, EC 2.7.7.105). Catalysed by 2-phospho-L-lactate/phosphoenolpyruvate guanylyltransferase: cofC.
- Enolpyruvoyl-2-diphospho-5'-guanosine + 7,8-Didemethyl-8-hydroxy-5-deazariboflavin => Dehydro coenzyme F420-0. Enolpyruvoyl-2-diphospho-5'-guanosine + 7,8-Didemethyl-8-hydroxy-5-deazariboflavin <=> GMP + Dehydro coenzyme F420-0 (R12648, EC 2.7.8.28). Catalysed by LPPG:FO 2-phospho-L-lactate transferase: cofD.
- Pyruvate => Phosphoenolpyruvate. ATP + Pyruvate + H2O <=> AMP + Phosphoenolpyruvate + Orthophosphate (R00199, EC 2.7.9.2). Catalysed by pyruvate, water dikinase: ppsA (RA302_16125).
- Formaldehyde => Formate + Methanol. 2 Formaldehyde + H2O <=> Formate + Methanol (R00614, EC 1.2.98.1). Catalysed by formaldehyde dismutase / methanol dehydrogenase: mdo (RA302_08905).

Modules complete in this genome
- Serine biosynthesis, glycerate-3P => serine (M00020)
